Cardiolipin Biosynthesis CL(i-13:0/16:0/i-21:0/24:0) (SMP0687039)

Organism: Rattus norvegicus
Category: Metabolite Pathway / Metabolic
Propagated by homology from SMP0235622

Description
Cardiolipin (CL) is an important component of the inner mitochondrial membrane where it constitutes about 20% of the total lipid composition. It is essential for the optimal function of numerous enzymes that are involved in mitochondrial energy metabolism (Wikipedia). Cardiolipin biosynthesis occurs mainly in the mitochondria, but there also exists an alternative synthesis route for CDP-diacylglycerol that takes place in the endoplasmic reticulum. This second route may supplement this pathway. All membrane-localized enzymes are coloured dark green in the image. First, dihydroxyacetone phosphate (or glycerone phosphate) from glycolysis is used by the cytosolic enzyme glycerol-3-phosphate dehydrogenase [NAD(+)] to synthesize sn-glycerol 3-phosphate. Second, the mitochondrial outer membrane enzyme glycerol-3-phosphate acyltransferase esterifies an acyl-group to the sn-1 position of sn-glycerol 3-phosphate to form 1-acyl-sn-glycerol 3-phosphate (lysophosphatidic acid or LPA). Third, the enzyme 1-acyl-sn-glycerol-3-phosphate acyltransferase converts LPA into phosphatidic acid (PA or 1,2-diacyl-sn-glycerol 3-phosphate) by esterifying an acyl-group to the sn-2 position of the glycerol backbone. PA is then transferred to the inner mitochondrial membrane to continue cardiolipin synthesis. Fourth, magnesium-dependent phosphatidate cytidylyltransferase catalyzes the conversion of PA into CDP-diacylglycerol. Fifth, CDP-diacylglycerol--glycerol-3-phosphate 3-phosphatidyltransferase synthesizes phosphatidylglycerophosphate (PGP). Sixth, phosphatidylglycerophosphatase and protein-tyrosine phosphatase dephosphorylates PGP to form phosphatidylglycerol (PG). Last, cardiolipin synthase catalyzes the synthesis of cardiolipin by transferring a phosphatidyl group from a second CDP-diacylglycerol to PG. It requires a divalent metal cation cofactor.

References
PMID 15057822, PMID 22673903, PMID 15489334, PMID 15632090